AGORA2 Lactobacillus paracasei UW1: Fatty acid synthesis
Organism: Lactobacillus paracasei UW1
103 reactions and 7 genes.
Reactions are grouped by the subsystem they have in other AGORA2 strains.

1. 10-methyl-undecanoyl-ACPmalonyl-[acyl-carrier-protein] C-acyltransferase (decarboxylating) (3OAS10M11), EC 2.3.1.41
   10-methyl-undecanoyl-ACP + H+ + Malonyl-[acyl-carrier protein] → 12-methyl-3-oxo-tridecanoyl-ACP + acyl carrier protein + CO2  (cytoplasm)
   Genes: LCAUW1_RS03640 and LCAUW1_RS03665
   MetaNetX MNXR47572

2. 12-methyl-3-oxo-tridecanoyl-ACPNADP+ oxidoreductase (3OAR12M13), EC 1.1.1.100
   12-methyl-3-oxo-tridecanoyl-ACP + H+ + NADPH ⇌ 12-methyl-3-hydroxy-tridecanoyl-ACP + NADP+  (cytoplasm)
   Genes: LCAUW1_RS09135 or LCAUW1_RS03660 or LCAUW1_RS00185
   MetaNetX MNXR27700

3. 12-methyl-tridecanoyl-ACPmalonyl-[acyl-carrier-protein] C-acyltransferase (decarboxylating) (3OAS12M13), EC 2.3.1.41
   12-methyl-tridecanoyl-ACP + H+ + Malonyl-[acyl-carrier protein] → 14-methyl-3-oxo-pentadecanoyl-ACP + acyl carrier protein + CO2  (cytoplasm)
   Genes: LCAUW1_RS03665 and LCAUW1_RS03640
   MetaNetX MNXR47573

4. 14-methyl-3-oxo-pentadecanoyl-ACPNADP+ oxidoreductase (3OAR14M15), EC 1.1.1.100
   14-methyl-3-oxo-pentadecanoyl-ACP + H+ + NADPH ⇌ 14-methyl-3-hydroxy-pentadecanoyl-ACP + NADP+  (cytoplasm)
   Genes: LCAUW1_RS03660 or LCAUW1_RS00185 or LCAUW1_RS09135
   MetaNetX MNXR27704

5. 2-methylpropionyl-ACPmalonyl-[acyl-carrier-protein] C-acyltransferase (decarboxylating) (3OAS2M3), EC 2.3.1.41
   2-methylpropionyl-ACP,isobutyryl-ACP + H+ + Malonyl-[acyl-carrier protein] → 4-methyl-3-oxo-pentanoyl-ACP + acyl carrier protein + CO2  (cytoplasm)
   Genes: LCAUW1_RS03665 and LCAUW1_RS03640
   MetaNetX MNXR47568

6. 4-methyl-3-oxo-pentanoyl-ACPNADP+ oxidoreductase (3OAR4M5), EC 1.1.1.100
   4-methyl-3-oxo-pentanoyl-ACP + H+ + NADPH ⇌ 4-methyl-3-hydroxy-pentanoyl-ACP + NADP+  (cytoplasm)
   Genes: LCAUW1_RS00185 or LCAUW1_RS03660 or LCAUW1_RS09135
   MetaNetX MNXR27684

7. 3-methylbutanoyl-ACPmalonyl-[acyl-carrier-protein] C-acyltransferase (decarboxylating) (3OAS3M4), EC 2.3.1.41
   3-methylbutanoyl-ACP,isovaleryl-ACP + H+ + Malonyl-[acyl-carrier protein] → 5-methyl-3-oxo-hexanoyl-ACP + acyl carrier protein + CO2  (cytoplasm)
   Genes: LCAUW1_RS03665 and LCAUW1_RS03640
   MetaNetX MNXR47561

8. 5-methyl-3-oxo-hexanoyl-ACPNADP+ oxidoreductase (3OAR5M6), EC 1.1.1.100
   5-methyl-3-oxo-hexanoyl-ACP + H+ + NADPH ⇌ 5-methyl-3-hydroxy-hexanoyl-ACP + NADP+  (cytoplasm)
   Genes: LCAUW1_RS09135 or LCAUW1_RS03660 or LCAUW1_RS00185
   MetaNetX MNXR27659

9. 5-methyl-3-hydroxy-hexanoyl-ACP hydro-lyase (3HAD5M6), EC 4.2.1.59
   5-methyl-3-hydroxy-hexanoyl-ACP → 5-methyl-trans-hex-2-enoyl-ACP + H2O  (cytoplasm)
   MetaNetX MNXR27660

10. 5mthex2eACP[c][e]:nad[c]P+ oxidoreductase (A-specific) (EAR5M6), EC 1.3.1.10
   5-methyl-trans-hex-2-enoyl-ACP + H+ + NADPH → 5-methyl-hexanoyl-ACP + NADP+  (cytoplasm)
   MetaNetX MNXR27661

11. 5-methyl-hexanoyl-ACPmalonyl-[acyl-carrier-protein] C-acyltransferase (decarboxylating) (3OAS5M6), EC 2.3.1.41
   5-methyl-hexanoyl-ACP + H+ + Malonyl-[acyl-carrier protein] → 7-methyl-3-oxo-octanoyl-ACP + acyl carrier protein + CO2  (cytoplasm)
   Genes: LCAUW1_RS03640 and LCAUW1_RS03665
   MetaNetX MNXR47562

12. 7-methyl-3-oxo-octanoyl-ACPNADP+ oxidoreductase (3OAR7M8), EC 1.1.1.100
   7-methyl-3-oxo-octanoyl-ACP + H+ + NADPH ⇌ 7-methyl-3-hydroxy-octanoyl-ACP + NADP+  (cytoplasm)
   Genes: LCAUW1_RS09135 or LCAUW1_RS03660 or LCAUW1_RS00185
   MetaNetX MNXR27663

13. 7-methyl-3-hydroxy-octanoyl-ACP hydro-lyase (3HAD7M8), EC 4.2.1.59
   7-methyl-3-hydroxy-octanoyl-ACP → 7-methyl-trans-oct-2-enoyl-ACP + H2O  (cytoplasm)
   MetaNetX MNXR27664

14. 7-methyl-trans-oct-2-enoyl-ACPNAD+ oxidoreductase (A-specific) (EAR7M8x), EC 1.3.1.9
   7-methyl-trans-oct-2-enoyl-ACP + H+ + NADH → 7-methyl-octanoyl-ACP + NAD+  (cytoplasm)
   MetaNetX MNXR27714

15. 7-methyl-octanoyl-ACPmalonyl-[acyl-carrier-protein] C-acyltransferase (decarboxylating) (3OAS7M8), EC 2.3.1.41
   7-methyl-octanoyl-ACP + H+ + Malonyl-[acyl-carrier protein] → 9-methyl-3-oxo-decanoyl-ACP + acyl carrier protein + CO2  (cytoplasm)
   Genes: LCAUW1_RS03640 and LCAUW1_RS03665
   MetaNetX MNXR47563

16. 9-methyl-3-oxo-decanoyl-ACPNADP+ oxidoreductase (3OAR9M10), EC 1.1.1.100
   9-methyl-3-oxo-decanoyl-ACP + H+ + NADPH ⇌ 9-methyl-3-hydroxy-decanoyl-ACP + NADP+  (cytoplasm)
   Genes: LCAUW1_RS09135 or LCAUW1_RS00185 or LCAUW1_RS03660
   MetaNetX MNXR27667

17. 9-methyl-3-hydroxy-decanoyl-ACP hydro-lyase (3HAD9M10), EC 4.2.1.59
   9-methyl-3-hydroxy-decanoyl-ACP → 9-methyl-trans-dec-2-enoyl-ACP + H2O  (cytoplasm)
   MetaNetX MNXR27668

18. 9mtdec2eACP[c][e]:nad[c]P+ oxidoreductase (A-specific (EAR9M10), EC 1.3.1.10
   9-methyl-trans-dec-2-enoyl-ACP + H+ + NADPH → 9-methyl-decanoyl-ACP + NADP+  (cytoplasm)
   MetaNetX MNXR27669

19. 9-methyl-decanoyl-ACPmalonyl-[acyl-carrier-protein] C-acyltransferase (decarboxylating) (3OAS9M10), EC 2.3.1.41
   9-methyl-decanoyl-ACP + H+ + Malonyl-[acyl-carrier protein] → 11-methyl-3-oxo-dodecanoyl-ACP + acyl carrier protein + CO2  (cytoplasm)
   Genes: LCAUW1_RS03665 and LCAUW1_RS03640
   MetaNetX MNXR47564

20. 11-methyl-3-oxo-dodecanoyl-ACPNADP+ oxidoreductase (3OAR11M12), EC 1.1.1.100
   11-methyl-3-oxo-dodecanoyl-ACP + H+ + NADPH ⇌ 11-methyl-3-hydroxy-dodecanoyl-ACP + NADP+  (cytoplasm)
   Genes: LCAUW1_RS00185 or LCAUW1_RS03660 or LCAUW1_RS09135
   MetaNetX MNXR27671

21. 11-methyl-3-hydroxy-dodecanoyl-ACP hydro-lyase (3HAD11M12), EC 4.2.1.59
   11-methyl-3-hydroxy-dodecanoyl-ACP → 11-methyl-trans-dodec-2-enoyl-ACP + H2O  (cytoplasm)
   MetaNetX MNXR27672

22. 11-methyl-trans-dodec-2-enoyl-ACPNAD+ oxidoreductase (A-specific) (EAR11M12x), EC 1.3.1.9
   11-methyl-trans-dodec-2-enoyl-ACP + H+ + NADH → 11-methyl-dodecanoyl-ACP + NAD+  (cytoplasm)
   MetaNetX MNXR27716

23. 11-methyl-dodecanoyl-ACPmalonyl-[acyl-carrier-protein] C-acyltransferase (decarboxylating) (3OAS11M12), EC 2.3.1.41
   11-methyl-dodecanoyl-ACP + H+ + Malonyl-[acyl-carrier protein] → 13-methyl-3-oxo-tetra-decanoyl-ACP + acyl carrier protein + CO2  (cytoplasm)
   Genes: LCAUW1_RS03640 and LCAUW1_RS03665
   MetaNetX MNXR47565

24. 13-methyl-3-oxo-tetra-decanoyl-ACPNADP+ oxidoreductase (3OAR13M14), EC 1.1.1.100
   13-methyl-3-oxo-tetra-decanoyl-ACP + H+ + NADPH ⇌ 13-methyl-3-hydroxy-tetra-decanoyl-ACP + NADP+  (cytoplasm)
   Genes: LCAUW1_RS09135 or LCAUW1_RS03660 or LCAUW1_RS00185
   MetaNetX MNXR27675

25. 13-methyl-3-hydroxy-tetra-decanoyl-ACP hydro-lyase (3HAD13M14), EC 4.2.1.59
   13-methyl-3-hydroxy-tetra-decanoyl-ACP → 13-methyl-trans-tetra-dec-2-enoyl-ACP + H2O  (cytoplasm)
   MetaNetX MNXR27676

26. 13-methyl-trans-tetra-dec-2-enoyl-ACPNAD+ oxidoreductase (A-specific) (EAR13M14x), EC 1.3.1.9
   13-methyl-trans-tetra-dec-2-enoyl-ACP + H+ + NADH → 13-methyl-tetra-decanoyl-ACP + NAD+  (cytoplasm)
   MetaNetX MNXR27717

27. 13-methyl-tetra-decanoyl-ACPmalonyl-[acyl-carrier-protein] C-acyltransferase (decarboxylating) (3OAS13M14), EC 2.3.1.41
   13-methyl-tetra-decanoyl-ACP + H+ + Malonyl-[acyl-carrier protein] → 15-methyl-3-oxo-hexa-decanoyl-ACP + acyl carrier protein + CO2  (cytoplasm)
   Genes: LCAUW1_RS03665 and LCAUW1_RS03640
   MetaNetX MNXR47566

28. 15-methyl-3-oxo-hexa-decanoyl-ACPNADP+ oxidoreductase (3OAR15M16), EC 1.1.1.100
   15-methyl-3-oxo-hexa-decanoyl-ACP + H+ + NADPH ⇌ 15-methyl-3-hydroxy-hexa-decanoyl-ACP + NADP+  (cytoplasm)
   Genes: LCAUW1_RS09135 or LCAUW1_RS00185 or LCAUW1_RS03660
   MetaNetX MNXR27679

29. 15-methyl-3-hydroxy-hexa-decanoyl-ACP hydro-lyase (3HAD15M16), EC 4.2.1.59
   15-methyl-3-hydroxy-hexa-decanoyl-ACP → 15-methyl-trans-hexa-dec-2-enoyl-ACP + H2O  (cytoplasm)
   MetaNetX MNXR27680

30. 15mtpalm2eACP[c][e]:nad[c]P+ oxidoreductase (A-specific) (EAR15M16), EC 1.3.1.10
   15-methyl-trans-hexa-dec-2-enoyl-ACP + H+ + NADPH → 15-methyl-hexa-decanoyl-ACP + NADP+  (cytoplasm)
   MetaNetX MNXR27681

31. 4-methyl-3-oxo-hexanoyl-ACPmalonyl-[acyl-carrier-protein] C-acyltransferase (decarboxylating) (3OAS4M3O6), EC 2.3.1.41
   2-methylbutanoyl-ACP,2-methylbutyryl-ACP + H+ + Malonyl-[acyl-carrier protein] → 4-methyl-3-oxo-hexanoyl-ACP + acyl carrier protein + CO2  (cytoplasm)
   Genes: LCAUW1_RS03665 and LCAUW1_RS03640
   MetaNetX MNXR47554

32. 4-methyl-3-oxo-hexanoyl-ACPNADP+ oxidoreductase (3OAR4M6), EC 1.1.1.100
   4-methyl-3-oxo-hexanoyl-ACP + H+ + NADPH ⇌ 4-methyl-3-hydroxy-hexanoyl-ACP + NADP+  (cytoplasm)
   Genes: LCAUW1_RS09135 or LCAUW1_RS03660 or LCAUW1_RS00185
   MetaNetX MNXR27634

33. 4-methyl-3-hydroxy-hexanoyl-ACP hydro-lyase (3HAD4M6), EC 4.2.1.59
   4-methyl-3-hydroxy-hexanoyl-ACP → 4-methyl-trans-hex-2-enoyl-ACP + H2O  (cytoplasm)
   MetaNetX MNXR27635

34. 4mthex2eACP[c][e]:nad[c]P+ oxidoreductase (A-specific) (EAR4M6), EC 1.3.1.10
   4-methyl-trans-hex-2-enoyl-ACP + H+ + NADPH → 4-methyl-hexanoyl-ACP + NADP+  (cytoplasm)
   MetaNetX MNXR27636

35. 4-methyl-hexanoyl-ACPmalonyl-[acyl-carrier-protein] C-acyltransferase (decarboxylating) (3OAS4M6), EC 2.3.1.41
   4-methyl-hexanoyl-ACP + H+ + Malonyl-[acyl-carrier protein] → 6-methyl-3-oxo-octanoyl-ACP + acyl carrier protein + CO2  (cytoplasm)
   Genes: LCAUW1_RS03640 and LCAUW1_RS03665
   MetaNetX MNXR47555

36. 6-methyl-3-oxo-octanoyl-ACPNADP+ oxidoreductase (3OAR6M8), EC 1.1.1.100
   6-methyl-3-oxo-octanoyl-ACP + H+ + NADPH ⇌ 6-methyl-3-hydroxy-octanoyl-ACP + NADP+  (cytoplasm)
   Genes: LCAUW1_RS00185 or LCAUW1_RS03660 or LCAUW1_RS09135
   MetaNetX MNXR27638

37. 6-methyl-3-hydroxy-octanoyl-ACP hydro-lyase (3HAD6M8), EC 4.2.1.59
   6-methyl-3-hydroxy-octanoyl-ACP → 6-methyl-trans-oct-2-enoyl-ACP + H2O  (cytoplasm)
   MetaNetX MNXR27639

38. 6-methyl-trans-oct-2-enoyl-ACPNAD+ oxidoreductase (A-specific) (EAR6M8x), EC 1.3.1.9
   6-methyl-trans-oct-2-enoyl-ACP + H+ + NADH → 6-methyl-octanoyl-ACP + NAD+  (cytoplasm)
   MetaNetX MNXR27708

39. 6-methyl-octanoyl-ACPmalonyl-[acyl-carrier-protein] C-acyltransferase (decarboxylating) (3OAS6M8), EC 2.3.1.41
   6-methyl-octanoyl-ACP + H+ + Malonyl-[acyl-carrier protein] → 8-methyl-3-oxo-decanoyl-ACP + acyl carrier protein + CO2  (cytoplasm)
   Genes: LCAUW1_RS03640 and LCAUW1_RS03665
   MetaNetX MNXR47556

40. 8-methyl-3-oxo-decanoyl-ACPNADP+ oxidoreductase (3OAR8M10), EC 1.1.1.100
   8-methyl-3-oxo-decanoyl-ACP + H+ + NADPH ⇌ 8-methyl-3-hydroxy-decanoyl-ACP + NADP+  (cytoplasm)
   Genes: LCAUW1_RS09135 or LCAUW1_RS00185 or LCAUW1_RS03660
   MetaNetX MNXR27642

41. 8-methyl-3-hydroxy-decanoyl-ACP hydro-lyase (3HAD8M10), EC 4.2.1.59
   8-methyl-3-hydroxy-decanoyl-ACP → 8-methyl-trans-dec-2-enoyl-ACP + H2O  (cytoplasm)
   MetaNetX MNXR27643

42. 8mtdec2eACP[c][e]:nad[c]P+ oxidoreductase (A-specific) (EAR8M10), EC 1.3.1.10
   8-methyl-trans-dec-2-enoyl-ACP + H+ + NADPH → 8-methyl-decanoyl-ACP + NADP+  (cytoplasm)
   MetaNetX MNXR27644

43. 8-methyl-decanoyl-ACPmalonyl-[acyl-carrier-protein] C-acyltransferase (decarboxylating) (3OAS8M10), EC 2.3.1.41
   8-methyl-decanoyl-ACP + H+ + Malonyl-[acyl-carrier protein] → 10-methyl-3-oxo-dodecanoyl-ACP + acyl carrier protein + CO2  (cytoplasm)
   Genes: LCAUW1_RS03665 and LCAUW1_RS03640
   MetaNetX MNXR47557

44. 10-methyl-3-oxo-dodecanoyl-ACPNADP+ oxidoreductase (3OAR10M12), EC 1.1.1.100
   10-methyl-3-oxo-dodecanoyl-ACP + H+ + NADPH ⇌ 10-methyl-3-hydroxy-dodecanoyl-ACP + NADP+  (cytoplasm)
   Genes: LCAUW1_RS09135 or LCAUW1_RS03660 or LCAUW1_RS00185
   MetaNetX MNXR27646

45. 10-methyl-3-hydroxy-dodecanoyl-ACP hydro-lyase (3HAD10M12), EC 4.2.1.59
   10-methyl-3-hydroxy-dodecanoyl-ACP → 10-methyl-trans-dodec-2-enoyl-ACP + H2O  (cytoplasm)
   MetaNetX MNXR27647

46. 10mtddec2eACP[c][e]:nad[c]P+ oxidoreductase (A-specific) (EAR10M12), EC 1.3.1.10
   10-methyl-trans-dodec-2-enoyl-ACP + H+ + NADPH → 10-methyl-dodecanoyl-ACP + NADP+  (cytoplasm)
   MetaNetX MNXR27648

47. 10-methyl-dodecanoyl-ACPmalonyl-[acyl-carrier-protein] C-acyltransferase (decarboxylating) (3OAS10M12), EC 2.3.1.41
   10-methyl-dodecanoyl-ACP + H+ + Malonyl-[acyl-carrier protein] → 12-methyl-3-oxo-tetra-decanoyl-ACP + acyl carrier protein + CO2  (cytoplasm)
   Genes: LCAUW1_RS03640 and LCAUW1_RS03665
   MetaNetX MNXR47558

48. 12-methyl-3-oxo-tetra-decanoyl-ACPNADP+ oxidoreductase (3OAR12M14), EC 1.1.1.100
   12-methyl-3-oxo-tetra-decanoyl-ACP + H+ + NADPH ⇌ 12-methyl-3-hydroxy-tetra-decanoyl-ACP + NADP+  (cytoplasm)
   Genes: LCAUW1_RS03660 or LCAUW1_RS00185 or LCAUW1_RS09135
   MetaNetX MNXR27650

49. 12-methyl-3-hydroxy-tetra-decanoyl-ACP hydro-lyase (3HAD12M14), EC 4.2.1.59
   12-methyl-3-hydroxy-tetra-decanoyl-ACP → 12-methyl-trans-tetra-dec-2-enoyl-ACP + H2O  (cytoplasm)
   MetaNetX MNXR27651

50. 12-methyl-trans-tetra-dec-2-enoyl-ACPNAD+ oxidoreductase (A-specific) (EAR12M14x), EC 1.3.1.9
   12-methyl-trans-tetra-dec-2-enoyl-ACP + H+ + NADH → 12-methyl-tetra-decanoyl-ACP + NAD+  (cytoplasm)
   MetaNetX MNXR27711

51. 12-methyl-tetra-decanoyl-ACPmalonyl-[acyl-carrier-protein] C-acyltransferase (decarboxylating) (3OAS12M14), EC 2.3.1.41
   12-methyl-tetra-decanoyl-ACP + H+ + Malonyl-[acyl-carrier protein] → 14-methyl-3-oxo-hexa-decanoyl-ACP + acyl carrier protein + CO2  (cytoplasm)
   Genes: LCAUW1_RS03640 and LCAUW1_RS03665
   MetaNetX MNXR47559

52. 14-methyl-3-oxo-hexa-decanoyl-ACPNADP+ oxidoreductase (3OAR14M16), EC 1.1.1.100
   14-methyl-3-oxo-hexa-decanoyl-ACP + H+ + NADPH ⇌ 14-methyl-3-hydroxy-hexa-decanoyl-ACP + NADP+  (cytoplasm)
   Genes: LCAUW1_RS03660 or LCAUW1_RS00185 or LCAUW1_RS09135
   MetaNetX MNXR27654

53. 14-methyl-3-hydroxy-hexa-decanoyl-ACP hydro-lyase (3HAD14M16), EC 4.2.1.59
   14-methyl-3-hydroxy-hexa-decanoyl-ACP → 14-methyl-trans-hexa-dec-2-enoyl-ACP + H2O  (cytoplasm)
   MetaNetX MNXR27655

54. 14mtpalm2eACP[c][e]:nad[c]P+ oxidoreductase (A-specific) (EAR14M16), EC 1.3.1.10
   14-methyl-trans-hexa-dec-2-enoyl-ACP + H+ + NADPH → 14-methyl-hexa-decanoyl-ACP + NADP+  (cytoplasm)
   MetaNetX MNXR27656

55. 4-methyl-pentanoyl-ACPmalonyl-[acyl-carrier-protein] C-acyltransferase (decarboxylating) (3OAS4M5), EC 2.3.1.41
   4-methyl-pentanoyl-ACP + H+ + Malonyl-[acyl-carrier protein] → 6-methyl-3-oxo-heptanoyl-ACP + acyl carrier protein + CO2  (cytoplasm)
   Genes: LCAUW1_RS03640 and LCAUW1_RS03665
   MetaNetX MNXR47569

56. 6-methyl-3-oxo-heptanoyl-ACPNADP+ oxidoreductase (3OAR6M7), EC 1.1.1.100
   6-methyl-3-oxo-heptanoyl-ACP + H+ + NADPH ⇌ 6-methyl-3-hydroxy-heptanoyl-ACP + NADP+  (cytoplasm)
   Genes: LCAUW1_RS09135 or LCAUW1_RS00185 or LCAUW1_RS03660
   MetaNetX MNXR27688

57. 6-methyl-heptanoyl-ACPmalonyl-[acyl-carrier-protein] C-acyltransferase (decarboxylating) (3OAS6M7), EC 2.3.1.41
   6-methyl-heptanoyl-ACP + H+ + Malonyl-[acyl-carrier protein] → 8-methyl-3-oxo-nonanoyl-ACP + acyl carrier protein + CO2  (cytoplasm)
   Genes: LCAUW1_RS03665 and LCAUW1_RS03640
   MetaNetX MNXR47570

58. 8-methyl-3-oxo-nonanoyl-ACPNADP+ oxidoreductase (3OAR8M9), EC 1.1.1.100
   8-methyl-3-oxo-nonanoyl-ACP + H+ + NADPH ⇌ 8-methyl-3-hydroxy-nonanoyl-ACP + NADP+  (cytoplasm)
   Genes: LCAUW1_RS09135 or LCAUW1_RS00185 or LCAUW1_RS03660
   MetaNetX MNXR27692

59. 8-methyl-nonanoyl-ACPmalonyl-[acyl-carrier-protein] C-acyltransferase (decarboxylating) (3OAS8M9), EC 2.3.1.41
   8-methyl-nonanoyl-ACP + H+ + Malonyl-[acyl-carrier protein] → 10-methyl-3-oxo-undecanoyl-ACP + acyl carrier protein + CO2  (cytoplasm)
   Genes: LCAUW1_RS03640 and LCAUW1_RS03665
   MetaNetX MNXR47571

60. 10-methyl-3-oxo-undecanoyl-ACPNADP+ oxidoreductase (3OAR10M11), EC 1.1.1.100
   10-methyl-3-oxo-undecanoyl-ACP + H+ + NADPH ⇌ 10-methyl-3-hydroxy-undecanoyl-ACP + NADP+  (cytoplasm)
   Genes: LCAUW1_RS03660 or LCAUW1_RS00185 or LCAUW1_RS09135
   MetaNetX MNXR27696

61. Fatty-Acid- Coenzyme A Ligase (Tetradecanoate) (FACOAL140i), EC 6.2.1.3
   ATP + CoA + tetradecanoate (n-C14:0) → AMP + Diphosphate + Tetradecanoyl-CoA (n-C14:0CoA)  (cytoplasm)
   Genes: WP_003599894.1 or LCAUW1_RS02180

62. C160 Fatty Acid Activation (FACOAL160i), EC 6.2.1.3
   ATP + CoA + Hexadecanoate (n-C16:0) → AMP + Palmitoyl-CoA (n-C16:0CoA) + Diphosphate  (cytoplasm)
   Genes: LCAUW1_RS02180 or WP_003599894.1

63. Fatty-Acid- Coenzyme A Ligase (Hexadecenoate) (FACOAL161)
   ATP + CoA + Hexadecenoate (n-C16:1) ⇌ AMP + Hexadecenoyl-CoA (n-C16:1CoA) + Diphosphate  (cytoplasm)
   Genes: WP_003599894.1 or LCAUW1_RS02180
   MetaNetX MNXR99156

64. C180 Fatty Acid Activation (FACOAL180i), EC 6.2.1.3
   ATP + CoA + octadecanoate (n-C18:0) → AMP + Diphosphate + Stearoyl-CoA (n-C18:0CoA)  (cytoplasm)
   Genes: WP_003599894.1 or LCAUW1_RS02180

65. C181 Fatty Acid Activation (FACOAL181i), EC 6.2.1.3
   ATP + CoA + octadecenoate (n-C18:1) → AMP + Octadecenoyl-CoA (n-C18:1CoA) + Diphosphate  (cytoplasm)
   Genes: LCAUW1_RS02180 or WP_003599894.1

66. fatty-acid--CoA ligase (ANTEISO15) (FACOALAI15), EC 6.2.1.3
   ATP + CoA + Fatty acid (Anteiso-C15:0) ⇌ fa4coa,Anteiso-C15:0 CoA Anteisopentadecanoyl-CoA + AMP + Diphosphate  (cytoplasm)
   Genes: WP_003599894.1 or LCAUW1_RS02180
   MetaNetX MNXR27602

67. fatty-acid--CoA ligase (ANTEISO17) (FACOALAI17), EC 6.2.1.3
   ATP + CoA + Fatty acid (Anteiso-C17:0) ⇌ fa12coa,Anteiso-C17:0 CoA Anteisoheptadecanoyl-CoA + AMP + Diphosphate  (cytoplasm)
   Genes: WP_003599894.1 or LCAUW1_RS02180
   MetaNetX MNXR27605

68. fatty-acid--CoA ligase (ISO14) (FACOALI14), EC 6.2.1.3
   ATP + CoA + Fatty acid (Iso-C14:0) ⇌ AMP + fa1coa,Iso-C14:0 CoA Isotetradecanoyl-CoA + Diphosphate  (cytoplasm)
   Genes: LCAUW1_RS02180 or WP_003599894.1
   MetaNetX MNXR27601

69. fatty-acid--CoA ligase (ISO15) (FACOALI15), EC 6.2.1.3
   ATP + CoA + Fatty acid (Iso-C15:0) ⇌ AMP + fa3coa,Iso-C15:0 CoA Isopentadecanoyl-CoA + Diphosphate  (cytoplasm)
   Genes: LCAUW1_RS02180 or WP_003599894.1
   MetaNetX MNXR27603

70. fatty-acid--CoA ligase (ISO16) (FACOALI16), EC 6.2.1.3
   ATP + CoA + Fatty acid (iso-C16:0) ⇌ AMP + fa6coa,Iso-C16:0 CoA Isohexadecanoyl-CoA + Diphosphate  (cytoplasm)
   Genes: LCAUW1_RS02180 or WP_003599894.1
   MetaNetX MNXR27604

71. fatty-acid--CoA ligase (ISO17) (FACOALI17), EC 6.2.1.3
   ATP + CoA + Fatty acid (Iso-C17:0) ⇌ AMP + fa11coa, Iso-C17:0 CoA Isoheptadecanoyl-CoA + Diphosphate  (cytoplasm)
   Genes: WP_003599894.1 or LCAUW1_RS02180
   MetaNetX MNXR27606

72. beta-ketoacyl-ACP synthase (KAS14), EC 2.3.1.41
   Acetyl-ACP + H+ + Malonyl-[acyl-carrier protein] → acyl carrier protein + Acetoacetyl-ACP + CO2  (cytoplasm)
   Genes: LCAUW1_RS03640 and LCAUW1_RS03665
   MetaNetX MNXR83172

73. 3-oxoacyl-[acyl-carrier-protein] reductase (n-C4:0) (3OAR40), EC 1.1.1.100
   Acetoacetyl-ACP + H+ + NADPH ⇌ (3R)-3-Hydroxyacyl-[acyl-carrier protein] + NADP+  (cytoplasm)
   Genes: LCAUW1_RS03660 or LCAUW1_RS00185 or LCAUW1_RS09135
   MetaNetX MNXR74285

74. 3-hydroxyacyl-[acyl-carrier-protein] dehydratase (n-C4:0) (3HAD40), EC 4.2.1.59
   (3R)-3-Hydroxyacyl-[acyl-carrier protein] → But-2-enoyl-[acyl-carrier protein] + H2O  (cytoplasm)
   MetaNetX MNXR71008

75. enoyl-[acyl-carrier-protein] reductase (NADH) (n-C4:0) (EAR40x), EC 1.3.1.9
   But-2-enoyl-[acyl-carrier protein] + H+ + NADH → Butyryl-ACP (n-C4:0ACP) + NAD+  (cytoplasm)

76. 3-oxoacyl-[acyl-carrier-protein] synthase (n-C6:0) (3OAS60), EC 2.3.1.41
   Butyryl-ACP (n-C4:0ACP) + H+ + Malonyl-[acyl-carrier protein] → 3-Oxohexanoyl-[acyl-carrier protein] + acyl carrier protein + CO2  (cytoplasm)
   Genes: LCAUW1_RS03665 and LCAUW1_RS03640
   MetaNetX MNXR81385

77. 3-oxoacyl-[acyl-carrier-protein] reductase (n-C6:0) (3OAR60), EC 1.1.1.100
   3-Oxohexanoyl-[acyl-carrier protein] + H+ + NADPH ⇌ (R)-3-Hydroxyhexanoyl-[acyl-carrier protein] + NADP+  (cytoplasm)
   Genes: LCAUW1_RS00185 or LCAUW1_RS03660 or LCAUW1_RS09135
   MetaNetX MNXR68190

78. 3-hydroxyacyl-[acyl-carrier-protein] dehydratase (n-C6:0) (3HAD60), EC 4.2.1.59
   (R)-3-Hydroxyhexanoyl-[acyl-carrier protein] → H2O + trans-Hex-2-enoyl-[acyl-carrier protein]  (cytoplasm)
   MetaNetX MNXR68177

79. enoyl-[acyl-carrier-protein] reductase (NADH) (n-C6:0) (EAR60x), EC 1.3.1.9
   H+ + NADH + trans-Hex-2-enoyl-[acyl-carrier protein] → Hexanoyl-ACP (n-C6:0ACP) + NAD+  (cytoplasm)
   MetaNetX MNXR68780

80. 3-oxoacyl-[acyl-carrier-protein] synthase (n-C8:0) (3OAS80), EC 2.3.1.41
   H+ + Hexanoyl-ACP (n-C6:0ACP) + Malonyl-[acyl-carrier protein] → 3-Oxooctanoyl-[acyl-carrier protein] + acyl carrier protein + CO2  (cytoplasm)
   Genes: LCAUW1_RS03640 and LCAUW1_RS03665
   MetaNetX MNXR81386

81. 3-oxoacyl-[acyl-carrier-protein] reductase (n-C8:0) (3OAR80), EC 1.1.1.100
   3-Oxooctanoyl-[acyl-carrier protein] + H+ + NADPH ⇌ (R)-3-Hydroxyoctanoyl-[acyl-carrier protein] + NADP+  (cytoplasm)
   Genes: LCAUW1_RS09135 or LCAUW1_RS03660 or LCAUW1_RS00185
   MetaNetX MNXR68191

82. 3-hydroxyacyl-[acyl-carrier-protein] dehydratase (n-C8:0) (3HAD80), EC 4.2.1.59
   (R)-3-Hydroxyoctanoyl-[acyl-carrier protein] → H2O + trans-Oct-2-enoyl-[acyl-carrier protein]  (cytoplasm)
   MetaNetX MNXR68178

83. enoyl-[acyl-carrier-protein] reductase (NADH) (n-C8:0) (EAR80x), EC 1.3.1.9
   H+ + NADH + trans-Oct-2-enoyl-[acyl-carrier protein] → NAD+ + Octanoyl-ACP (n-C8:0ACP)  (cytoplasm)
   MetaNetX MNXR68782

84. 3-oxoacyl-[acyl-carrier-protein] synthase (n-C10:0) (3OAS100), EC 2.3.1.41
   H+ + Malonyl-[acyl-carrier protein] + Octanoyl-ACP (n-C8:0ACP) → 3-Oxodecanoyl-[acyl-carrier protein] + acyl carrier protein + CO2  (cytoplasm)
   Genes: LCAUW1_RS03640 and LCAUW1_RS03665
   MetaNetX MNXR81380

85. 3-oxoacyl-[acyl-carrier-protein] reductase (n-C10:0) (3OAR100), EC 1.1.1.100
   3-Oxodecanoyl-[acyl-carrier protein] + H+ + NADPH ⇌ (R)-3-Hydroxydecanoyl-[acyl-carrier protein] + NADP+  (cytoplasm)
   Genes: LCAUW1_RS09135 or LCAUW1_RS00185 or LCAUW1_RS03660
   MetaNetX MNXR68183

86. 3-hydroxyacyl-[acyl-carrier-protein] dehydratase (n-C10:0) (3HAD100), EC 4.2.1.59
   (R)-3-Hydroxydecanoyl-[acyl-carrier protein] → H2O + trans-Dec-2-enoyl-[acyl-carrier protein]  (cytoplasm)
   MetaNetX MNXR68167

87. enoyl-[acyl-carrier-protein] reductase (NADH) (n-C10:0) (EAR100x), EC 1.3.1.9
   H+ + NADH + trans-Dec-2-enoyl-[acyl-carrier protein] → Decanoyl-ACP (n-C10:0ACP) + NAD+  (cytoplasm)
   MetaNetX MNXR68768

88. 3-oxoacyl-[acyl-carrier-protein] synthase (n-C12:0) (3OAS120), EC 2.3.1.41
   Decanoyl-ACP (n-C10:0ACP) + H+ + Malonyl-[acyl-carrier protein] → 3-Oxododecanoyl-[acyl-carrier protein] + acyl carrier protein + CO2  (cytoplasm)
   Genes: LCAUW1_RS03640 and LCAUW1_RS03665
   MetaNetX MNXR81381

89. 3-oxoacyl-[acyl-carrier-protein] reductase (n-C12:0) (3OAR120), EC 1.1.1.100
   3-Oxododecanoyl-[acyl-carrier protein] + H+ + NADPH ⇌ (R)-3-Hydroxydodecanoyl-[acyl-carrier protein] + NADP+  (cytoplasm)
   Genes: LCAUW1_RS09135 or LCAUW1_RS03660 or LCAUW1_RS00185
   MetaNetX MNXR68184

90. 3-hydroxyacyl-[acyl-carrier-protein] dehydratase (n-C12:0) (3HAD120), EC 4.2.1.59
   (R)-3-Hydroxydodecanoyl-[acyl-carrier protein] → H2O + trans-Dodec-2-enoyl-[acyl-carrier protein]  (cytoplasm)
   MetaNetX MNXR68168

91. enoyl-[acyl-carrier-protein] reductase (NADH) (n-C12:0) (EAR120x), EC 1.3.1.9
   H+ + NADH + trans-Dodec-2-enoyl-[acyl-carrier protein] → Dodecanoyl-ACP (n-C12:0ACP) + NAD+  (cytoplasm)
   MetaNetX MNXR68770

92. 3-oxoacyl-[acyl-carrier-protein] synthase (n-C14:0) (3OAS140), EC 2.3.1.41
   Dodecanoyl-ACP (n-C12:0ACP) + H+ + Malonyl-[acyl-carrier protein] → 3-Oxotetradecanoyl-[acyl-carrier protein] + acyl carrier protein + CO2  (cytoplasm)
   Genes: LCAUW1_RS03640 and LCAUW1_RS03665
   MetaNetX MNXR81382

93. 3-oxoacyl-[acyl-carrier-protein] reductase (n-C14:0) (3OAR140), EC 1.1.1.100
   3-Oxotetradecanoyl-[acyl-carrier protein] + H+ + NADPH ⇌ (R)-3-Hydroxytetradecanoyl-[acyl-carrier protein] + NADP+  (cytoplasm)
   Genes: LCAUW1_RS03660 or LCAUW1_RS00185 or LCAUW1_RS09135
   MetaNetX MNXR68185

94. 3-hydroxyacyl-[acyl-carrier-protein] dehydratase (n-C14:0) (3HAD140), EC 4.2.1.59
   (R)-3-Hydroxytetradecanoyl-[acyl-carrier protein] → H2O + trans-Tetradec-2-enoyl-[acyl-carrier protein]  (cytoplasm)
   MetaNetX MNXR68170

95. enoyl-[acyl-carrier-protein] reductase (NADH) (n-C14:0) (EAR140x), EC 1.3.1.9
   H+ + NADH + trans-Tetradec-2-enoyl-[acyl-carrier protein] → Myristoyl-ACP (n-C14:0ACP) + NAD+  (cytoplasm)
   MetaNetX MNXR68773

96. 3-oxoacyl-[acyl-carrier-protein] synthase (n-C16:0) (3OAS160), EC 2.3.1.41
   H+ + Malonyl-[acyl-carrier protein] + Myristoyl-ACP (n-C14:0ACP) → 3-Oxohexadecanoyl-[acyl-carrier protein] + acyl carrier protein + CO2  (cytoplasm)
   Genes: LCAUW1_RS03665 and LCAUW1_RS03640
   MetaNetX MNXR81383

97. 3-oxoacyl-[acyl-carrier-protein] reductase (n-C16:0) (3OAR160), EC 1.1.1.100
   3-Oxohexadecanoyl-[acyl-carrier protein] + H+ + NADPH ⇌ R-3-hydroxypalmitoyl-[acyl-carrier protein] + NADP+  (cytoplasm)
   Genes: LCAUW1_RS09135 or LCAUW1_RS00185 or LCAUW1_RS03660
   MetaNetX MNXR68186

98. 3-hydroxyacyl-[acyl-carrier-protein] dehydratase (n-C16:0) (3HAD160), EC 4.2.1.59
   R-3-hydroxypalmitoyl-[acyl-carrier protein] → H2O + trans-Hexadec-2-enoyl-[acyl-carrier protein]  (cytoplasm)
   MetaNetX MNXR68172

99. enoyl-[acyl-carrier-protein] reductase (NADH) (n-C16:0) (EAR160x), EC 1.3.1.9
   H+ + NADH + trans-Hexadec-2-enoyl-[acyl-carrier protein] → NAD+ + Palmitoyl-ACP (n-C16:0ACP)  (cytoplasm)
   MetaNetX MNXR74372

100. 3-oxoacyl-[acyl-carrier-protein] synthase (n-C18:0) (3OAS180), EC 2.3.1.41
   H+ + Malonyl-[acyl-carrier protein] + Palmitoyl-ACP (n-C16:0ACP) → 3-Oxooctadecanoyl-[acyl-carrier protein] + acyl carrier protein + CO2  (cytoplasm)
   Genes: LCAUW1_RS03665 and LCAUW1_RS03640
   MetaNetX MNXR79893

101. 3-oxoacyl-[acyl-carrier-protein] reductase (n-C18:0) (3OAR180), EC 1.1.1.100
   3-Oxooctadecanoyl-[acyl-carrier protein] + H+ + NADPH ⇌ (R)-3-Hydroxyoctadecanoyl-[acyl-carrier protein] + NADP+  (cytoplasm)
   Genes: LCAUW1_RS00185 or LCAUW1_RS03660 or LCAUW1_RS09135
   MetaNetX MNXR27735

102. 3-hydroxyacyl-[acyl-carrier-protein] dehydratase (n-C18:0) (3HAD180), EC 4.2.1.59
   (R)-3-Hydroxyoctadecanoyl-[acyl-carrier protein] → H2O + trans-octadec-2-enoyl-[acyl-carrier protein]  (cytoplasm)
   MetaNetX MNXR27736

103. enoyl-[acyl-carrier-protein] reductase (NADH) (n-C18:0) (EAR180x), EC 1.3.1.9
   H+ + NADH + trans-octadec-2-enoyl-[acyl-carrier protein] → NAD+ + Octadecanoyl-ACP (n-C18:0ACP)  (cytoplasm)
   MetaNetX MNXR27738